One subsystem of AGORA2 Lactobacillus jensenii 115 3 CHN, a genome-scale metabolic model of Lactobacillus jensenii 115 3 CHN, version 2.01: 15 reactions and 8 genes.
Reactions are grouped by the subsystem they have in other AGORA2 strains.

reaction | equation | compartment | EC | gene rule | PMID
acetyl-CoA C-acyltransferase (butanoyl-CoA) (r) | Acetyl-CoA + Butanoyl-CoA <-> 3-Oxohexanoyl-CoA + CoA | cytoplasm | 2.3.1.16 | WP_034535767.1 or HMPREF0974_RS02260 or HMPREF0974_RS02260 | -
acetyl-CoA C-acyltransferase (hexanoyl-CoA) (r) | Acetyl-CoA + Hexanoyl-CoA (n-C6:0CoA) <-> 3-Oxooctanoyl-CoA + CoA | cytoplasm | 2.3.1.16 | HMPREF0974_RS02260 or WP_034535767.1 | -
acetyl-CoA C-acyltransferase (octanoyl-CoA) (r) | Acetyl-CoA + Octanoyl-CoA (n-C8:0CoA) <-> 3-Oxodecanoyl-CoA + CoA | cytoplasm | 2.3.1.16 | WP_034535767.1 or HMPREF0974_RS02260 | -
acetyl-CoA C-acyltransferase (decanoyl-CoA) (r) | Acetyl-CoA + Decanoyl-CoA (n-C10:0CoA) <-> 3-Oxododecanoyl-CoA + CoA | cytoplasm | 2.3.1.16 | WP_034535767.1 or HMPREF0974_RS02260 | -
acetyl-CoA C-acyltransferase (dodecanoyl-CoA) (r) | Acetyl-CoA + Dodecanoyl-CoA (n-C12:0CoA) <-> 3-Oxotetradecanoyl-CoA + CoA | cytoplasm | 2.3.1.16 | WP_034535767.1 or HMPREF0974_RS02260 | -
acetyl-CoA C-acyltransferase (tetradecanoyl-CoA) (r) | Acetyl-CoA + Tetradecanoyl-CoA (n-C14:0CoA) <-> 3-oxopalmitoyl-CoA(4-) + CoA | cytoplasm | 2.3.1.16 | WP_034535767.1 or HMPREF0974_RS02260 | -
O-Acylcarnitine acylhydrolase | H2O + O-Acylcarnitine <-> R total + L-Carnitine + H+ | cytoplasm | - | HMPREF0974_RS02080 | -
Acetyl Coenzyme A Carboxylase | Acetyl-CoA + ATP + Bicarbonate -> ADP + H+ + Malonyl-CoA + phosphate | cytoplasm | 6.4.1.2 | - | -
Malonyl Coenzyme A-Acp Transacylase | acyl carrier protein + Malonyl-CoA <-> CoA + Malonyl-[acyl-carrier protein] | cytoplasm | 2.3.1.85 | - | -
acetyl-[acyl-carrier-protein]: malonateS-[acyl-carrier-protein]transferase | Malonate + Acetyl-ACP <-> Acetate + Malonyl-[acyl-carrier protein] | cytoplasm | - | WP_006586159.1 | -
Acetyl Coenzyme A Acp Transacylase | acyl carrier protein + Acetyl-CoA <-> Acetyl-ACP + CoA | cytoplasm | 2.3.1.38 | - | -
fatty-acyl-ACP hydrolase, reversed | acyl carrier protein + H+ + octadecanoate (n-C18:0) -> H2O + Octadecanoyl-ACP (n-C18:0ACP) | cytoplasm | 3.1.4.14 | - | -
(3S)-3-Hydroxyacyl-CoA:NAD+ oxidoreductase | (S)-3-Hydroxyacyl-CoA + NAD+ <-> 3-Oxoacyl-CoA + H+ + NADH | cytoplasm | - | HMPREF0974_RS06725 | -
(S)-3-Hydroxybutanoyl-CoA:NADP+ oxidoreductase | 3-Hydroxybutanoyl-CoA + NADP+ <-> Acetoacetyl-CoA + 2 H+ + NADPH | cytoplasm | - | WP_006587696.1 or HMPREF0974_RS06725 | -
Palmitoyl-CoA:retinol O-acyltransferase | O2 + Palmitoyl-CoA (n-C16:0CoA) + All-trans-Retinol -> Retinyl Palmitate + CoA + H2O | cytoplasm | - | WP_006586985.1 or HMPREF0974_RS01830 | -

Subsystem: Fatty acid oxidation